A KEGG organism pathway
Organism: Candidate division SR1 bacterium RAAC1_SR1_1 (Prokaryotes > Bacteria > Bacteria incertae sedis > unclassified Absconditabacteria)
Derived from the reference map by orthology, which does not show that the pathway is active here.
Only part of this genome's gene assignments is listed here.

[Genes]
P148_SR1C001G0844: hypothetical protein [K03070; EC 7.4.2.8]
secD (P148_SR1C001G1098): bifunctional preprotein translocase subunit SecD/SecF [K03072]
P148_SR1C001G1022: Protein translocase subunit secF [K03074]
P148_SR1C001G0266: hypothetical protein [K03075]
P148_SR1C001G0049: Protein translocase subunit SecY [K03076]
P148_SR1C001G0009: Preprotein translocase subunit YidC [K03217]

Name of this pathway: Protein export - Candidate division SR1 bacterium RAAC1_SR1_1
KEGG pathway srb03060
Class: Genetic Information Processing > Folding, sorting and degradation
